One subsystem of EMBL GEMs Lachnoanaerobaculum saburreum DSM 3986, a genome-scale metabolic model of Lachnoanaerobaculum saburreum DSM 3986: 3 reactions and 4 genes.
The model file names no subsystems; reactions are grouped by the subsystem or pathway that their identifiers have in BiGG, VMH, KEGG or MetaCyc, so a group may be only a fragment of its pathway.

1. Calcium transport via ABC system, EC 3.6.3.8
   ATP [cytosol] + H2O [cytosol] + Calcium [extracellular space] → ADP [cytosol] + Calcium [cytosol] + H+ [cytosol] + Phosphate [cytosol]
   Genes: WP_008750259.1

2. QRr
   H+ + NADPH + Ubiquinone → NADP+ + Ubiquinol  (cytosol)
   Genes: WP_008750890.1

3. Thioredoxin reductase (NADPH), EC 1.8.1.9
   H+ + NADPH + Oxidized thioredoxin → NADP+ + Reduced thioredoxin  (cytosol)
   Genes: WP_008751614.1 or WP_040461902.1

Genes: WP_008750259.1, WP_008750890.1, WP_008751614.1, WP_040461902.1

Subsystem: Oxidative Phosphorylation